Biosynthesis of ansamycins in Leuconostoc kimchii (strain IMSNU 11154 / KCTC 2386 / IH25)
Subsystem of Path2Models BMID000000141436, a genome-scale metabolic model of Leuconostoc kimchii (strain IMSNU 11154 / KCTC 2386 / IH25). It holds 1 reaction and 1 gene.
The model assigns no subsystems; reactions are grouped by the KEGG pathway of their KEGG reaction, so a group may be only a fragment of its pathway. Arrows are two-way because the pipeline did not curate directions.

- sedoheptulose 7-phosphate(2-) + 1-deoxy-1-imino-D-erythrose 4-phosphate ⇌ 3-amino-3-deoxy-D-fructose 6-phosphate + D-ribose 5-phosphate in the intracellular. sedoheptulose-7-phosphate:D-glyceraldehyde-3-phosphate glycolaldehydetransferase (EC 2.2.1.-, 2.2.1.1), encoded by LKI_09790.